MetaCyc:NAD de novo biosynthesis I in an organism or community that the file does not name
Subsystem of Model Exported from COBRA Toolbox (emilpaulitz/PCM), a genome-scale metabolic model of an organism or community that the file does not name. It holds 6 reactions and 7 genes.

1. L-aspartate:oxygen oxidoreductase, EC 1.4.3.16
   O2, oxygen + Aspartate => Hydrogen peroxide + iminoaspartate  (chloroplast)
   Genes: LOC104419261

2. Quinolinate synthase, EC 2.5.1.72
   Dihydroxyacetone phosphate + iminoaspartate => 2 H2O, water + Orthophosphate + H+, proton + quinolinate  (chloroplast)

3. deamido-NAD+:L-glutamine amido-ligase (AMP-forming), EC 6.3.5.1
   H2O, water + Adenosine 5-triphosphate + Glutamine + Deamino-NAD+ => Nicotinamide adenine dinucleotide + Diphosphate, Pyrophosphate + Adenosine 5-monophosphate + Glutamate + H+, proton  (chloroplast)
   Genes: Potri.003G143700 or Potri.001G087400
   Note: Evidence and GPR from Uniprot or BRENDA

4. quinolinic acid phosphoribosyltransferase, EC 2.4.2.19
   2 H+, proton + 5-Phosphoribosyl 1-pyrophosphate + quinolinate => CO2, carbon dioxide + Diphosphate, Pyrophosphate + Nicotinic acid ribonucleotide  (chloroplast)
   Genes: LOC104453720

5. ATP:nicotinamide-nucleotide adenylyltransferase, EC 2.7.7.1, 2.7.7.18
   Adenosine 5-triphosphate + H+, proton + Nicotinic acid ribonucleotide => Diphosphate, Pyrophosphate + Deamino-NAD+  (chloroplast)
   Genes: Potri.005G032300 or Potri.013G021900 or Potri.T047200
   Note: Evidence and GPR from Uniprot or BRENDA

6. deamido-NAD+:ammonia ligase (AMP-forming), EC 6.3.1.5, 6.3.5.1
   Adenosine 5-triphosphate + Ammonia + Deamino-NAD+ => Nicotinamide adenine dinucleotide + Diphosphate, Pyrophosphate + Adenosine 5-monophosphate + H+, proton  (chloroplast)
   Genes: unknown gene
   Note: Evidence and GPR from Uniprot or BRENDA